One subsystem of mCADRE_iMiceBrain (BaloniLab/iMiceBrain), a genome-scale metabolic model of Mus musculus: 11 reactions and 8 genes.

reaction | equation | compartment | EC | gene rule | PMID
ATP:pantetheine 4'-phosphotransferase | ATP + Pantetheine → ADP + H+ + Pantetheine 4-Phosphate | cytoplasm | 2.7.1.33, 2.7.1.34 | Pank3 or Pank2 or Pank1 or Pank4 | -
Pantetheine-phosphate adenylyltransferase | ATP + H+ + Pantetheine 4-Phosphate → Diphosphate + Dephospho Coenzyme A | cytoplasm | 2.7.7.3 | Coasy | -
Dephospho-CoA kinase | ATP + Dephospho Coenzyme A → ADP + H+ + CoA | cytoplasm | 2.7.1.24 | Coasy | -
ATP:pantothenate 4-phosphotransferase Pantothenate and CoA biosynthesis EC:2.7.1.33 | ATP + Pantetheine → H+ + ADP + Pantetheine 4-Phosphate | mitochondrion | 2.7.1.33, 2.7.1.34 | Pank3 or Pank2 or Pank1 or Pank4 | -
Panthetheine phosphate adenylyltransferase | H+ + ATP + Pantetheine 4-Phosphate → Diphosphate + Dephospho Coenzyme A | mitochondrion | 2.7.7.3 | Coasy | -
Dephospho CoA kinase  mitochondrial | ATP + Dephospho Coenzyme A → H+ + CoA + ADP | mitochondrion | 2.7.1.24 | Coasy | -
3-hydroxyisobutyryl-Coenzyme A hydrolase (mitochondrial) | H2O + 3-Hydroxypropanoyl Coenzyme A → H+ + CoA + 3-Hydroxypropionate | mitochondrion | 3.1.2.4 | Hibch | -
Pantothenate kinase | ATP + (R)-Pantothenate → ADP + H+ + D-4-Phosphopantothenate | cytoplasm | 2.7.1.33 | Pank3 or Pank2 or Pank1 or Pank4 | -
4'-Phosphopantothenate:L-cysteine ligase | ATP + L-Cysteine + D-4-Phosphopantothenate → H+ + AMP + Diphosphate + N-((R)-4-Phosphopantothenoyl)-L-Cysteine | cytoplasm | 6.3.2.5 | Ppcs | -
Phosphopantothenoylcysteine decarboxylase | H+ + N-((R)-4-Phosphopantothenoyl)-L-Cysteine → CO2 + Pantetheine 4-Phosphate | cytoplasm | 4.1.1.36 | Ppcdc | -
Phosphopantothenate-cysteine ligase | L-Cysteine + Cytidine-5'-Triphosphate + D-4-Phosphopantothenate → H+ + Diphosphate + Cytidine 5'-Monophosphate + N-((R)-4-Phosphopantothenoyl)-L-Cysteine | cytoplasm | 6.3.2.5 | Ppcs | -

Subsystem: CoA synthesis